One subsystem of phaeogem Ectocarpus sp2 MALE, a genome-scale metabolic model of Ectocarpus: 7 reactions and 28 genes.

- a very-long-chain (2'R)-2'-hydroxy-phytoceramide + H2O => a phytosphingosine + a very-long-chain (2R)-2-hydroxy fatty acid in the cytosol. Phytoceramidase, encoded by (predicted_Ecto_sp6_S_contig54_13982_1_vs_Ecto-sp2_M_contig628) or (predicted_E_crouaniorum_2c_M_contig35_10601_1_vs_Ecto-sp2_M_contig628) or (predicted_Ecto_sp13_S_contig2672_9245_1_vs_Ecto-sp2_M_contig628) or (predicted_E_siliculosus_1a_M_contig82_16363_1_vs_Ecto-sp2_M_contig628) or (predicted_Ecto_sp1_M_contig881_17065_1_vs_Ecto-sp2_M_contig628) or (predicted_Ecto_sp5_F_contig934_16670_1_vs_Ecto-sp2_M_contig628) or (predicted_D_herbacea_M_contig176_4048_1_vs_Ecto-sp2_M_contig628) or (predicted_S_firma_M_contig116_1438_1_vs_Ecto-sp2_M_contig628) or (predicted_C_linearis_contig61_13420_1_vs_Ecto-sp2_M_contig628) or (predicted_M_clavaeformis_F_contig111_1050_1_vs_Ecto-sp2_M_contig628) or (predicted_E_fasciculatus_M_contig8_17672_1_vs_Ecto-sp2_M_contig628) or (predicted_Ecto_sp8_S_contig669_25615_1_vs_Ecto-sp2_M_contig628) or (predicted_Ec_26_006010_1_vs_Ecto-sp2_M_contig628) or (predicted_S_polyschides_M_contig702_16677_1_vs_Ecto-sp2_M_contig628) or (predicted_Ecto_sp3_F_contig834_16536_1_vs_Ecto-sp2_M_contig628) or (predicted_P_littoralis_Contig64_60_2_vs_Ecto-sp2_M_contig628) or (predicted_Ecto_sp9_F_contig355_9513_1_vs_Ecto-sp2_M_contig628).
- a dihydroceramide + H2O <=> sphinganine + a carboxylate in the cytosol. RXN-13733, encoded by (predicted_Ecto_sp6_S_contig54_13982_1_vs_Ecto-sp2_M_contig628) or (predicted_E_crouaniorum_2c_M_contig35_10601_1_vs_Ecto-sp2_M_contig628) or (predicted_Ecto_sp13_S_contig2672_9245_1_vs_Ecto-sp2_M_contig628) or (predicted_E_siliculosus_1a_M_contig82_16363_1_vs_Ecto-sp2_M_contig628) or (predicted_Ecto_sp1_M_contig881_17065_1_vs_Ecto-sp2_M_contig628) or (predicted_Ecto_sp5_F_contig934_16670_1_vs_Ecto-sp2_M_contig628) or (predicted_D_herbacea_M_contig176_4048_1_vs_Ecto-sp2_M_contig628) or (predicted_S_firma_M_contig116_1438_1_vs_Ecto-sp2_M_contig628) or (predicted_C_linearis_contig61_13420_1_vs_Ecto-sp2_M_contig628) or (predicted_M_clavaeformis_F_contig111_1050_1_vs_Ecto-sp2_M_contig628) or (predicted_E_fasciculatus_M_contig8_17672_1_vs_Ecto-sp2_M_contig628) or (predicted_Ecto_sp8_S_contig669_25615_1_vs_Ecto-sp2_M_contig628) or (predicted_Ec_26_006010_1_vs_Ecto-sp2_M_contig628) or (predicted_S_polyschides_M_contig702_16677_1_vs_Ecto-sp2_M_contig628) or (predicted_Ecto_sp3_F_contig834_16536_1_vs_Ecto-sp2_M_contig628) or (predicted_P_littoralis_Contig64_60_2_vs_Ecto-sp2_M_contig628) or (predicted_Ecto_sp9_F_contig355_9513_1_vs_Ecto-sp2_M_contig628).
- sphinganine + ATP => H+ + sphinganine 1-phosphate + ADP in the cytosol. ATP:sphinganine 1-phosphotransferase, encoded by (predicted_L_digitata_M_contig37191_1_1_vs_Ecto-sp2_M_contig336) or (predicted_L_digitata_M_contig7095_2_2_vs_Ecto-sp2_M_contig2054).
- sphinganine 1-phosphate => hexadecanal + O-phosphoethanolamine in the cytosol. Sphinganine-1-phosphate pamlmitaldehyde-lyase, encoded by Ecto_sp2_M_contig5077_11507_1.
- palmitate + coenzyme A + ATP => diphosphate + AMP + palmitoyl-CoA in the cytosol. Palmitate:CoA ligase (AMP-forming), encoded by (Ecto_sp2_M_contig648_13384_1) or (Ecto_sp2_M_contig4811_11108_1) or (Ecto_sp2_M_contig8061_15058_1) or (Ecto_sp2_M_contig5229_11722_1) or (Ecto_sp2_M_contig22805_6372_1) or (Ecto_sp2_M_contig15954_3841_1) or (Ecto_sp2_M_contig29_7881_1) or (Ecto_sp2_M_contig6109_12913_1).
- ATP + phytosphingosine => H+ + phytosphingosine (C18) 1-phosphate + ADP in the cytosol. PHS kinase, encoded by (predicted_L_digitata_M_contig37191_1_1_vs_Ecto-sp2_M_contig336) or (predicted_L_digitata_M_contig7095_2_2_vs_Ecto-sp2_M_contig2054).
- phytosphingosine (C18) 1-phosphate => (R)-2-hydroxyhexadecanal + O-phosphoethanolamine in the cytosol. RXN-13729, encoded by Ecto_sp2_M_contig5077_11507_1.

Genes: predicted_Ecto_sp6_S_contig54_13982_1_vs_Ecto-sp2_M_contig628, predicted_E_crouaniorum_2c_M_contig35_10601_1_vs_Ecto-sp2_M_contig628, predicted_Ecto_sp13_S_contig2672_9245_1_vs_Ecto-sp2_M_contig628, predicted_E_siliculosus_1a_M_contig82_16363_1_vs_Ecto-sp2_M_contig628, predicted_Ecto_sp1_M_contig881_17065_1_vs_Ecto-sp2_M_contig628, predicted_Ecto_sp5_F_contig934_16670_1_vs_Ecto-sp2_M_contig628, predicted_D_herbacea_M_contig176_4048_1_vs_Ecto-sp2_M_contig628, predicted_S_firma_M_contig116_1438_1_vs_Ecto-sp2_M_contig628, predicted_C_linearis_contig61_13420_1_vs_Ecto-sp2_M_contig628, predicted_M_clavaeformis_F_contig111_1050_1_vs_Ecto-sp2_M_contig628, predicted_E_fasciculatus_M_contig8_17672_1_vs_Ecto-sp2_M_contig628, predicted_Ecto_sp8_S_contig669_25615_1_vs_Ecto-sp2_M_contig628, predicted_Ec_26_006010_1_vs_Ecto-sp2_M_contig628, predicted_S_polyschides_M_contig702_16677_1_vs_Ecto-sp2_M_contig628, predicted_Ecto_sp3_F_contig834_16536_1_vs_Ecto-sp2_M_contig628, predicted_P_littoralis_Contig64_60_2_vs_Ecto-sp2_M_contig628, predicted_Ecto_sp9_F_contig355_9513_1_vs_Ecto-sp2_M_contig628, Ecto_sp2_M_contig5077_11507_1, Ecto_sp2_M_contig648_13384_1, Ecto_sp2_M_contig4811_11108_1, Ecto_sp2_M_contig8061_15058_1, Ecto_sp2_M_contig5229_11722_1, Ecto_sp2_M_contig22805_6372_1, Ecto_sp2_M_contig15954_3841_1, Ecto_sp2_M_contig29_7881_1, Ecto_sp2_M_contig6109_12913_1, predicted_L_digitata_M_contig37191_1_1_vs_Ecto-sp2_M_contig336, predicted_L_digitata_M_contig7095_2_2_vs_Ecto-sp2_M_contig2054

Subsystem: ceramide and sphingolipid recycling and degradation (yeast)